A KEGG organism pathway
Organism: Vibrio parahaemolyticus O1:Kuk FDA_R31 (Prokaryotes > Bacteria > other Gammaproteobacteria > Vibrio)
The steps and any description are KEGG's general ones. This genome's genes are matched to them by orthology.

## Reaction sequence 1
1. Acetyl-[acyl-carrier protein] + Malonyl-[acyl-carrier protein] => Acetoacetyl-[acp]. Acetyl-[acyl-carrier protein] + Malonyl-[acyl-carrier protein] <=> Acetoacetyl-[acp] + CO2 + Acyl-carrier protein (R04355, EC 2.3.1.179, 2.3.1.41). Catalysed by 3-oxoacyl-[acyl-carrier-protein] synthase I: M634_06430, M634_13370; 3-oxoacyl-[acyl-carrier-protein] synthase II: M634_06415, M634_12460.
2. Acetoacetyl-[acp] => (3R)-3-Hydroxybutanoyl-[acyl-carrier protein]. (3R)-3-Hydroxybutanoyl-[acyl-carrier protein] + NADP+ <=> Acetoacetyl-[acp] + NADPH + H+ (R04533, EC 1.1.1.100). Catalysed by 3-oxoacyl-[acyl-carrier protein] reductase: fabG (M634_06420), M634_12470, M634_20145, fabG (M634_20965), fabG (M634_23415).
3. (3R)-3-Hydroxybutanoyl-[acyl-carrier protein] => But-2-enoyl-[acyl-carrier protein]. (3R)-3-Hydroxybutanoyl-[acyl-carrier protein] <=> But-2-enoyl-[acyl-carrier protein] + H2O (R04428, EC 4.2.1.59). Catalysed by 3-hydroxyacyl-[acyl-carrier protein] dehydratase / trans-2-decenoyl-[acyl-carrier protein] isomerase: M634_09485; 3-hydroxyacyl-[acyl-carrier-protein] dehydratase: M634_13930.
4. But-2-enoyl-[acyl-carrier protein] => Butyryl-[acp]. Butyryl-[acp] + NAD+ <=> But-2-enoyl-[acyl-carrier protein] + NADH + H+ (R04429, EC 1.3.1.9). Catalysed by enoyl-[acyl-carrier protein] reductase / trans-2-enoyl-CoA reductase (NAD+): M634_08065, M634_22330.
5. Butyryl-[acp] + Malonyl-[acyl-carrier protein] => 3-Oxohexanoyl-[acp]. Butyryl-[acp] + Malonyl-[acyl-carrier protein] <=> 3-Oxohexanoyl-[acp] + CO2 + Acyl-carrier protein (R04952, EC 2.3.1.179, 2.3.1.41). Catalysed by 3-oxoacyl-[acyl-carrier-protein] synthase I: M634_06430, M634_13370; 3-oxoacyl-[acyl-carrier-protein] synthase II: M634_06415, M634_12460.
6. 3-Oxohexanoyl-[acp] => (3R)-3-Hydroxyhexanoyl-[acyl-carrier protein]. (3R)-3-Hydroxyhexanoyl-[acyl-carrier protein] + NADP+ <=> 3-Oxohexanoyl-[acp] + NADPH + H+ (R04953, EC 1.1.1.100). Catalysed by 3-oxoacyl-[acyl-carrier protein] reductase: fabG, M634_12470, M634_20145.
7. (3R)-3-Hydroxyhexanoyl-[acyl-carrier protein] => trans-Hex-2-enoyl-[acp]. (3R)-3-Hydroxyhexanoyl-[acyl-carrier protein] <=> trans-Hex-2-enoyl-[acp] + H2O (R04954, EC 4.2.1.59). Catalysed by 3-hydroxyacyl-[acyl-carrier protein] dehydratase / trans-2-decenoyl-[acyl-carrier protein] isomerase: M634_09485; 3-hydroxyacyl-[acyl-carrier-protein] dehydratase: M634_13930.
8. trans-Hex-2-enoyl-[acp] => Hexanoyl-[acp]. Hexanoyl-[acp] + NAD+ <=> trans-Hex-2-enoyl-[acp] + NADH + H+ (R04955, EC 1.3.1.9). Catalysed by enoyl-[acyl-carrier protein] reductase / trans-2-enoyl-CoA reductase (NAD+): M634_08065, M634_22330.
9. Hexanoyl-[acp] + Malonyl-[acyl-carrier protein] => 3-Oxooctanoyl-[acp]. Hexanoyl-[acp] + Malonyl-[acyl-carrier protein] <=> 3-Oxooctanoyl-[acp] + CO2 + Acyl-carrier protein (R04957, EC 2.3.1.179, 2.3.1.41). Catalysed by 3-oxoacyl-[acyl-carrier-protein] synthase I: M634_06430, M634_13370; 3-oxoacyl-[acyl-carrier-protein] synthase II: M634_06415, M634_12460.
10. 3-Oxooctanoyl-[acp] => (3R)-3-Hydroxyoctanoyl-[acyl-carrier protein]. (3R)-3-Hydroxyoctanoyl-[acyl-carrier protein] + NADP+ <=> 3-Oxooctanoyl-[acp] + NADPH + H+ (R04536, EC 1.1.1.100). Catalysed by 3-oxoacyl-[acyl-carrier protein] reductase: fabG, M634_12470, M634_20145.
11. (3R)-3-Hydroxyoctanoyl-[acyl-carrier protein] => trans-Oct-2-enoyl-[acp]. (3R)-3-Hydroxyoctanoyl-[acyl-carrier protein] <=> trans-Oct-2-enoyl-[acp] + H2O (R04537, EC 4.2.1.59). Catalysed by 3-hydroxyacyl-[acyl-carrier protein] dehydratase / trans-2-decenoyl-[acyl-carrier protein] isomerase: M634_09485; 3-hydroxyacyl-[acyl-carrier-protein] dehydratase: M634_13930.
12. trans-Oct-2-enoyl-[acp] => Octanoyl-[acp]. Octanoyl-[acp] + NAD+ <=> trans-Oct-2-enoyl-[acp] + NADH + H+ (R04958, EC 1.3.1.9). Catalysed by enoyl-[acyl-carrier protein] reductase / trans-2-enoyl-CoA reductase (NAD+): M634_08065, M634_22330.
13. Octanoyl-[acp] + Malonyl-[acyl-carrier protein] => 3-Oxodecanoyl-[acp]. Octanoyl-[acp] + Malonyl-[acyl-carrier protein] <=> 3-Oxodecanoyl-[acp] + CO2 + Acyl-carrier protein (R04960, EC 2.3.1.179, 2.3.1.41). Catalysed by 3-oxoacyl-[acyl-carrier-protein] synthase I: M634_06430, M634_13370; 3-oxoacyl-[acyl-carrier-protein] synthase II: M634_06415, M634_12460.
14. 3-Oxodecanoyl-[acp] => (3R)-3-Hydroxydecanoyl-[acyl-carrier protein]. (3R)-3-Hydroxydecanoyl-[acyl-carrier protein] + NADP+ <=> 3-Oxodecanoyl-[acp] + NADPH (R04534, EC 1.1.1.100). Catalysed by 3-oxoacyl-[acyl-carrier protein] reductase: fabG, M634_12470, M634_20145.
15. (3R)-3-Hydroxydecanoyl-[acyl-carrier protein] => trans-Dec-2-enoyl-[acp]. (3R)-3-Hydroxydecanoyl-[acyl-carrier protein] <=> trans-Dec-2-enoyl-[acp] + H2O (R04535, EC 4.2.1.59). Catalysed by 3-hydroxyacyl-[acyl-carrier protein] dehydratase / trans-2-decenoyl-[acyl-carrier protein] isomerase: M634_09485; 3-hydroxyacyl-[acyl-carrier-protein] dehydratase: M634_13930.
16. trans-Dec-2-enoyl-[acp] => Decanoyl-[acp]. Decanoyl-[acp] + NAD+ <=> trans-Dec-2-enoyl-[acp] + NADH + H+ (R04961, EC 1.3.1.9). Catalysed by enoyl-[acyl-carrier protein] reductase / trans-2-enoyl-CoA reductase (NAD+): M634_08065, M634_22330.
17. Decanoyl-[acp] + Malonyl-[acyl-carrier protein] => 3-Oxododecanoyl-[acp]. Decanoyl-[acp] + Malonyl-[acyl-carrier protein] <=> 3-Oxododecanoyl-[acp] + CO2 + Acyl-carrier protein (R04963, EC 2.3.1.179, 2.3.1.41). Catalysed by 3-oxoacyl-[acyl-carrier-protein] synthase I: M634_06430, M634_13370; 3-oxoacyl-[acyl-carrier-protein] synthase II: M634_06415, M634_12460.
18. 3-Oxododecanoyl-[acp] => (3R)-3-Hydroxydodecanoyl-[acyl-carrier protein]. (3R)-3-Hydroxydodecanoyl-[acyl-carrier protein] + NADP+ <=> 3-Oxododecanoyl-[acp] + NADPH + H+ (R04964, EC 1.1.1.100). Catalysed by 3-oxoacyl-[acyl-carrier protein] reductase: fabG, M634_12470, M634_20145.
19. (3R)-3-Hydroxydodecanoyl-[acyl-carrier protein] => trans-Dodec-2-enoyl-[acp]. (3R)-3-Hydroxydodecanoyl-[acyl-carrier protein] <=> trans-Dodec-2-enoyl-[acp] + H2O (R04965, EC 4.2.1.59). Catalysed by 3-hydroxyacyl-[acyl-carrier protein] dehydratase / trans-2-decenoyl-[acyl-carrier protein] isomerase: M634_09485; 3-hydroxyacyl-[acyl-carrier-protein] dehydratase: M634_13930.
20. trans-Dodec-2-enoyl-[acp] => Dodecanoyl-[acyl-carrier protein]. Dodecanoyl-[acyl-carrier protein] + NAD+ <=> trans-Dodec-2-enoyl-[acp] + NADH + H+ (R04724, EC 1.3.1.9). Catalysed by enoyl-[acyl-carrier protein] reductase / trans-2-enoyl-CoA reductase (NAD+): M634_08065, M634_22330.
21. Dodecanoyl-[acyl-carrier protein] + Malonyl-[acyl-carrier protein] => 3-Oxotetradecanoyl-[acp]. Dodecanoyl-[acyl-carrier protein] + Malonyl-[acyl-carrier protein] <=> 3-Oxotetradecanoyl-[acp] + CO2 + Acyl-carrier protein (R04726, EC 2.3.1.179, 2.3.1.41). Catalysed by 3-oxoacyl-[acyl-carrier-protein] synthase I: M634_06430, M634_13370; 3-oxoacyl-[acyl-carrier-protein] synthase II: M634_06415, M634_12460.
22. 3-Oxotetradecanoyl-[acp] => (3R)-3-Hydroxytetradecanoyl-[acyl-carrier protein]. (3R)-3-Hydroxytetradecanoyl-[acyl-carrier protein] + NADP+ <=> 3-Oxotetradecanoyl-[acp] + NADPH + H+ (R04566, EC 1.1.1.100). Catalysed by 3-oxoacyl-[acyl-carrier protein] reductase: fabG, M634_12470, M634_20145.
23. (3R)-3-Hydroxytetradecanoyl-[acyl-carrier protein] => trans-Tetradec-2-enoyl-[acp]. (3R)-3-Hydroxytetradecanoyl-[acyl-carrier protein] <=> trans-Tetradec-2-enoyl-[acp] + H2O (R04568, EC 4.2.1.59). Catalysed by 3-hydroxyacyl-[acyl-carrier protein] dehydratase / trans-2-decenoyl-[acyl-carrier protein] isomerase: M634_09485; 3-hydroxyacyl-[acyl-carrier-protein] dehydratase: M634_13930.
24. trans-Tetradec-2-enoyl-[acp] => Tetradecanoyl-[acp]. Tetradecanoyl-[acp] + NAD+ <=> trans-Tetradec-2-enoyl-[acp] + NADH + H+ (R04966, EC 1.3.1.9). Catalysed by enoyl-[acyl-carrier protein] reductase / trans-2-enoyl-CoA reductase (NAD+): M634_08065, M634_22330.
25. Tetradecanoyl-[acp] + Malonyl-[acyl-carrier protein] => 3-Oxohexadecanoyl-[acp]. Tetradecanoyl-[acp] + Malonyl-[acyl-carrier protein] <=> 3-Oxohexadecanoyl-[acp] + CO2 + Acyl-carrier protein (R04968, EC 2.3.1.179, 2.3.1.41). Catalysed by 3-oxoacyl-[acyl-carrier-protein] synthase I: M634_06430, M634_13370; 3-oxoacyl-[acyl-carrier-protein] synthase II: M634_06415, M634_12460.
26. 3-Oxohexadecanoyl-[acp] => (3R)-3-Hydroxypalmitoyl-[acyl-carrier protein]. (3R)-3-Hydroxypalmitoyl-[acyl-carrier protein] + NADP+ <=> 3-Oxohexadecanoyl-[acp] + NADPH + H+ (R04543, EC 1.1.1.100). Catalysed by 3-oxoacyl-[acyl-carrier protein] reductase: fabG, M634_12470, M634_20145.
27. (3R)-3-Hydroxypalmitoyl-[acyl-carrier protein] => trans-Hexadec-2-enoyl-[acp]. (3R)-3-Hydroxypalmitoyl-[acyl-carrier protein] <=> trans-Hexadec-2-enoyl-[acp] + H2O (R04544, EC 4.2.1.59). Catalysed by 3-hydroxyacyl-[acyl-carrier protein] dehydratase / trans-2-decenoyl-[acyl-carrier protein] isomerase: M634_09485; 3-hydroxyacyl-[acyl-carrier-protein] dehydratase: M634_13930.
28. trans-Hexadec-2-enoyl-[acp] => Hexadecanoyl-[acp]. Hexadecanoyl-[acp] + NAD+ <=> trans-Hexadec-2-enoyl-[acp] + NADH + H+ (R04969, EC 1.3.1.9). Catalysed by enoyl-[acyl-carrier protein] reductase / trans-2-enoyl-CoA reductase (NAD+): M634_08065, M634_22330.

## Reaction sequence 2 (genes listed for only part of it)
1. Palmitoyl-CoA => trans-Hexadec-2-enoyl-CoA. Palmitoyl-CoA + FAD <=> trans-Hexadec-2-enoyl-CoA + FADH2 (R01279, EC 1.3.99.-). Catalysed by acyl-CoA dehydrogenase: M634_08060, fadE (M634_13840).
2. trans-Hexadec-2-enoyl-CoA <=> (S)-3-Hydroxyhexadecanoyl-CoA. (S)-3-Hydroxyhexadecanoyl-CoA <=> trans-Hexadec-2-enoyl-CoA + H2O (R04738, EC 4.2.1.17). Catalysed by 3-hydroxyacyl-CoA dehydrogenase / enoyl-CoA hydratase / 3-hydroxybutyryl-CoA epimerase: fadJ (M634_13435); 3-hydroxyacyl-CoA dehydrogenase / enoyl-CoA hydratase / 3-hydroxybutyryl-CoA epimerase / enoyl-CoA isomerase: fadB (M634_01740).
3. (S)-3-Hydroxyhexadecanoyl-CoA <=> 3-Oxopalmitoyl-CoA. (S)-3-Hydroxyhexadecanoyl-CoA + NAD+ <=> 3-Oxopalmitoyl-CoA + NADH + H+ (R04737, EC 1.1.1.35). Catalysed by 3-hydroxyacyl-CoA dehydrogenase / enoyl-CoA hydratase / 3-hydroxybutyryl-CoA epimerase: fadJ; 3-hydroxyacyl-CoA dehydrogenase / enoyl-CoA hydratase / 3-hydroxybutyryl-CoA epimerase / enoyl-CoA isomerase: fadB.
4. 3-Oxopalmitoyl-CoA <=> Tetradecanoyl-CoA + Acetyl-CoA. Tetradecanoyl-CoA + Acetyl-CoA <=> CoA + 3-Oxopalmitoyl-CoA (R03991, EC 2.3.1.16). Catalysed by acetyl-CoA acyltransferase: fadA (M634_01745), fadI (M634_13440).
5. Tetradecanoyl-CoA => trans-Tetradec-2-enoyl-CoA. Tetradecanoyl-CoA + FAD <=> trans-Tetradec-2-enoyl-CoA + FADH2 (R03990, EC 1.3.99.-). Catalysed by acyl-CoA dehydrogenase: M634_08060, fadE.
6. trans-Tetradec-2-enoyl-CoA <=> (S)-3-Hydroxytetradecanoyl-CoA. (S)-3-Hydroxytetradecanoyl-CoA <=> trans-Tetradec-2-enoyl-CoA + H2O (R04740, EC 4.2.1.17). Catalysed by 3-hydroxyacyl-CoA dehydrogenase / enoyl-CoA hydratase / 3-hydroxybutyryl-CoA epimerase: fadJ; 3-hydroxyacyl-CoA dehydrogenase / enoyl-CoA hydratase / 3-hydroxybutyryl-CoA epimerase / enoyl-CoA isomerase: fadB.
7. (S)-3-Hydroxytetradecanoyl-CoA <=> 3-Oxotetradecanoyl-CoA. (S)-3-Hydroxytetradecanoyl-CoA + NAD+ <=> 3-Oxotetradecanoyl-CoA + NADH (R04739, EC 1.1.1.35). Catalysed by 3-hydroxyacyl-CoA dehydrogenase / enoyl-CoA hydratase / 3-hydroxybutyryl-CoA epimerase: fadJ; 3-hydroxyacyl-CoA dehydrogenase / enoyl-CoA hydratase / 3-hydroxybutyryl-CoA epimerase / enoyl-CoA isomerase: fadB.
8. 3-Oxotetradecanoyl-CoA <=> Lauroyl-CoA + Acetyl-CoA. Lauroyl-CoA + Acetyl-CoA <=> CoA + 3-Oxotetradecanoyl-CoA (R03858, EC 2.3.1.16). Catalysed by acetyl-CoA acyltransferase: fadA, fadI.
9. Lauroyl-CoA => 2-trans-Dodecenoyl-CoA. Lauroyl-CoA + FAD <=> 2-trans-Dodecenoyl-CoA + FADH2 (R03857, EC 1.3.99.-). Catalysed by acyl-CoA dehydrogenase: M634_08060, fadE.
10. 2-trans-Dodecenoyl-CoA <=> (S)-3-Hydroxydodecanoyl-CoA. (S)-3-Hydroxydodecanoyl-CoA <=> 2-trans-Dodecenoyl-CoA + H2O (R04170, EC 4.2.1.17). Catalysed by 3-hydroxyacyl-CoA dehydrogenase / enoyl-CoA hydratase / 3-hydroxybutyryl-CoA epimerase: fadJ; 3-hydroxyacyl-CoA dehydrogenase / enoyl-CoA hydratase / 3-hydroxybutyryl-CoA epimerase / enoyl-CoA isomerase: fadB.
11. (S)-3-Hydroxydodecanoyl-CoA <=> 3-Oxododecanoyl-CoA. (S)-3-Hydroxydodecanoyl-CoA + NAD+ <=> 3-Oxododecanoyl-CoA + NADH + H+ (R04741, EC 1.1.1.35). Catalysed by 3-hydroxyacyl-CoA dehydrogenase / enoyl-CoA hydratase / 3-hydroxybutyryl-CoA epimerase: fadJ; 3-hydroxyacyl-CoA dehydrogenase / enoyl-CoA hydratase / 3-hydroxybutyryl-CoA epimerase / enoyl-CoA isomerase: fadB.
12. 3-Oxododecanoyl-CoA <=> Decanoyl-CoA + Acetyl-CoA. Decanoyl-CoA + Acetyl-CoA <=> CoA + 3-Oxododecanoyl-CoA (R04742, EC 2.3.1.16). Catalysed by acetyl-CoA acyltransferase: fadA, fadI.
13. Decanoyl-CoA => trans-Dec-2-enoyl-CoA. Decanoyl-CoA + FAD <=> trans-Dec-2-enoyl-CoA + FADH2 (R04754, EC 1.3.99.-). Catalysed by acyl-CoA dehydrogenase: M634_08060, fadE.
14. trans-Dec-2-enoyl-CoA <=> (S)-Hydroxydecanoyl-CoA. (S)-Hydroxydecanoyl-CoA <=> trans-Dec-2-enoyl-CoA + H2O (R04744, EC 4.2.1.17). Catalysed by 3-hydroxyacyl-CoA dehydrogenase / enoyl-CoA hydratase / 3-hydroxybutyryl-CoA epimerase: fadJ; 3-hydroxyacyl-CoA dehydrogenase / enoyl-CoA hydratase / 3-hydroxybutyryl-CoA epimerase / enoyl-CoA isomerase: fadB.
15. (S)-Hydroxydecanoyl-CoA <=> 3-Oxodecanoyl-CoA. Reaction R04743. No gene is listed for this step.
16. 3-Oxodecanoyl-CoA <=> Octanoyl-CoA + Acetyl-CoA. Octanoyl-CoA + Acetyl-CoA <=> CoA + 3-Oxodecanoyl-CoA (R03778, EC 2.3.1.16). Catalysed by acetyl-CoA acyltransferase: fadA, fadI.
17. Octanoyl-CoA => trans-Oct-2-enoyl-CoA. Octanoyl-CoA + FAD <=> trans-Oct-2-enoyl-CoA + FADH2 (R03777, EC 1.3.99.-). Catalysed by acyl-CoA dehydrogenase: M634_08060, fadE.
18. trans-Oct-2-enoyl-CoA <=> (S)-3-Hydroxyoctanoyl-CoA. (S)-3-Hydroxyoctanoyl-CoA <=> trans-Oct-2-enoyl-CoA + H2O (R04746, EC 4.2.1.17). Catalysed by 3-hydroxyacyl-CoA dehydrogenase / enoyl-CoA hydratase / 3-hydroxybutyryl-CoA epimerase: fadJ; 3-hydroxyacyl-CoA dehydrogenase / enoyl-CoA hydratase / 3-hydroxybutyryl-CoA epimerase / enoyl-CoA isomerase: fadB.
19. (S)-3-Hydroxyoctanoyl-CoA <=> 3-Oxooctanoyl-CoA. (S)-3-Hydroxyoctanoyl-CoA + NAD+ <=> 3-Oxooctanoyl-CoA + NADH + H+ (R04745, EC 1.1.1.35). Catalysed by 3-hydroxyacyl-CoA dehydrogenase / enoyl-CoA hydratase / 3-hydroxybutyryl-CoA epimerase: fadJ; 3-hydroxyacyl-CoA dehydrogenase / enoyl-CoA hydratase / 3-hydroxybutyryl-CoA epimerase / enoyl-CoA isomerase: fadB.
20. 3-Oxooctanoyl-CoA <=> Hexanoyl-CoA + Acetyl-CoA. Hexanoyl-CoA + Acetyl-CoA <=> CoA + 3-Oxooctanoyl-CoA (R04747, EC 2.3.1.16). Catalysed by acetyl-CoA acyltransferase: fadA, fadI.
21. Hexanoyl-CoA => trans-Hex-2-enoyl-CoA. Hexanoyl-CoA + FAD <=> trans-Hex-2-enoyl-CoA + FADH2 (R04751, EC 1.3.99.-). Catalysed by acyl-CoA dehydrogenase: M634_08060, fadE.
22. trans-Hex-2-enoyl-CoA <=> (S)-Hydroxyhexanoyl-CoA. (S)-Hydroxyhexanoyl-CoA <=> trans-Hex-2-enoyl-CoA + H2O (R04749, EC 4.2.1.17). Catalysed by 3-hydroxyacyl-CoA dehydrogenase / enoyl-CoA hydratase / 3-hydroxybutyryl-CoA epimerase: fadJ; 3-hydroxyacyl-CoA dehydrogenase / enoyl-CoA hydratase / 3-hydroxybutyryl-CoA epimerase / enoyl-CoA isomerase: fadB.
23. (S)-Hydroxyhexanoyl-CoA <=> 3-Oxohexanoyl-CoA. (S)-Hydroxyhexanoyl-CoA + NAD+ <=> 3-Oxohexanoyl-CoA + NADH + H+ (R04748, EC 1.1.1.35). Catalysed by 3-hydroxyacyl-CoA dehydrogenase / enoyl-CoA hydratase / 3-hydroxybutyryl-CoA epimerase: fadJ; 3-hydroxyacyl-CoA dehydrogenase / enoyl-CoA hydratase / 3-hydroxybutyryl-CoA epimerase / enoyl-CoA isomerase: fadB.
24. 3-Oxohexanoyl-CoA <=> Butanoyl-CoA + Acetyl-CoA. Acetyl-CoA + Butanoyl-CoA <=> CoA + 3-Oxohexanoyl-CoA (R01177, EC 2.3.1.16, 2.3.1.9). Catalysed by acetyl-CoA C-acetyltransferase: M634_20530, M634_20935, M634_23445; acetyl-CoA acyltransferase: fadA, fadI.
25. Butanoyl-CoA <=> Crotonoyl-CoA. Butanoyl-CoA + FAD <=> FADH2 + Crotonoyl-CoA (R01175, EC 1.3.99.-). Catalysed by acyl-CoA dehydrogenase: M634_08060, fadE.
26. Crotonoyl-CoA <=> (S)-3-Hydroxybutanoyl-CoA. (S)-3-Hydroxybutanoyl-CoA <=> Crotonoyl-CoA + H2O (R03026, EC 4.2.1.17). Catalysed by 3-hydroxyacyl-CoA dehydrogenase / enoyl-CoA hydratase / 3-hydroxybutyryl-CoA epimerase: fadJ; 3-hydroxyacyl-CoA dehydrogenase / enoyl-CoA hydratase / 3-hydroxybutyryl-CoA epimerase / enoyl-CoA isomerase: fadB.
27. (S)-3-Hydroxybutanoyl-CoA <=> Acetoacetyl-CoA. (S)-3-Hydroxybutanoyl-CoA + NAD+ <=> Acetoacetyl-CoA + NADH + H+ (R01975, EC 1.1.1.35). Catalysed by 3-hydroxyacyl-CoA dehydrogenase / enoyl-CoA hydratase / 3-hydroxybutyryl-CoA epimerase: fadJ; 3-hydroxyacyl-CoA dehydrogenase / enoyl-CoA hydratase / 3-hydroxybutyryl-CoA epimerase / enoyl-CoA isomerase: fadB.
28. Acetoacetyl-CoA <=> Acetyl-CoA. 2 Acetyl-CoA <=> CoA + Acetoacetyl-CoA (R00238, EC 2.3.1.16, 2.3.1.9). Catalysed by acetyl-CoA C-acetyltransferase: M634_20530, M634_20935, M634_23445; acetyl-CoA acyltransferase: fadA, fadI.

## Reaction sequence 3 (genes listed for only part of it)
1. Acetyl-CoA => Malonyl-CoA. ATP + Acetyl-CoA + HCO3- <=> ADP + Orthophosphate + Malonyl-CoA (R00742, EC 6.4.1.2). Catalysed by acetyl-CoA carboxylase, biotin carboxylase subunit: M634_00915; acetyl-CoA carboxylase carboxyl transferase subunit alpha: M634_13905; acetyl-CoA carboxylase carboxyl transferase subunit beta: M634_13345, M634_21920; acetyl-CoA carboxylase biotin carboxyl carrier protein: M634_00910.
2. Malonyl-CoA => Malonyl-[acyl-carrier protein]. Malonyl-CoA + Acyl-carrier protein <=> CoA + Malonyl-[acyl-carrier protein] (R01626, EC 2.3.1.39). Catalysed by [acyl-carrier-protein] S-malonyltransferase: M634_12475.
3. From the substrate of step 1: Acetyl-CoA => Acetyl-[acyl-carrier protein]. Reaction R01624. No gene is listed for this step.
4. Acetyl-[acyl-carrier protein] + Malonyl-[acyl-carrier protein] => Acetoacetyl-[acp]. Reaction R04355 (M634_06430, M634_13370, M634_06415, M634_12460), as in step 1 of reaction sequence 1.
* Alternative to steps 3-4: Acetyl-CoA + Malonyl-[acyl-carrier protein] => Acetoacetyl-[acp]. Acetyl-CoA + Malonyl-[acyl-carrier protein] <=> Acetoacetyl-[acp] + CoA + CO2 (R10707, EC 2.3.1.180). Catalysed by 3-oxoacyl-[acyl-carrier-protein] synthase III: M634_12480, M634_22755.

## Further reactions
* Hexadecanoic acid => Palmitoyl-CoA. ATP + Hexadecanoic acid + CoA <=> AMP + Palmitoyl-CoA + Diphosphate (R01280, EC 6.2.1.3). Catalysed by long-chain-fatty-acid---CoA ligase: M634_03730, M634_06355, M634_12040, M634_20805.
* Hexadecanoyl-[acp] => 3-Oxostearoyl-[acp]. Hexadecanoyl-[acp] + Malonyl-[acyl-carrier protein] <=> 3-Oxostearoyl-[acp] + Acyl-carrier protein + CO2 (R07762, EC 2.3.1.179, 2.3.1.41). Catalysed by 3-oxoacyl-[acyl-carrier-protein] synthase I: M634_06430, M634_13370; 3-oxoacyl-[acyl-carrier-protein] synthase II: M634_06415, M634_12460.
* 3-Oxostearoyl-[acp] => (3R)-3-Hydroxyoctadecanoyl-[acyl-carrier protein]. 3-Oxostearoyl-[acp] + NADPH + H+ <=> (3R)-3-Hydroxyoctadecanoyl-[acyl-carrier protein] + NADP+ (R07763, EC 1.1.1.100). Catalysed by 3-oxoacyl-[acyl-carrier protein] reductase: fabG, M634_12470, M634_20145.
* (3R)-3-Hydroxyoctadecanoyl-[acyl-carrier protein] => (2E)-Octadecenoyl-[acp]. (3R)-3-Hydroxyoctadecanoyl-[acyl-carrier protein] <=> (2E)-Octadecenoyl-[acp] + H2O (R07764, EC 2.3.1.-, 4.2.1.-). Catalysed by 3-hydroxyacyl-[acyl-carrier-protein] dehydratase: M634_13930.
* Links Stearoyl-CoA and Oleoyl-CoA. Stearoyl-CoA + 2 Ferrocytochrome b5 + Oxygen + 2 H+ <=> Oleoyl-CoA + 2 Ferricytochrome b5 + 2 H2O (R02222, EC 1.14.19.1). Catalysed by stearoyl-CoA desaturase (Delta-9 desaturase): M634_21385.

This pathway is Fatty acid metabolism - Vibrio parahaemolyticus O1:Kuk FDA_R31.
KEGG pathway vpf01212
Class: Pathway map

## Modules complete in this genome
* beta-Oxidation, acyl-CoA synthesis (M00086)
* Fatty acid biosynthesis, initiation (M00082)
* Fatty acid biosynthesis, elongation (M00083)
* beta-Oxidation (M00087)

## Related pathways
* Citrate cycle (TCA cycle)
